Bacteroides_massiliensis_B846dnLKV334 (opencobra/cobratoolbox): Glutamate metabolism
Organism: Phocaeicola massiliensis
10 reactions and 16 genes.

- D-Glutamate <=> L-glutamate(1-) in the cytosol. glutamate racemase (EC 5.1.1.3), encoded by 1121098.3.peg.3340.
- Ammonium + L-glutamate(1-) + ATP => H+ + ADP + phosphate + L-glutamine in the cytosol. glutamine synthetase (EC 6.3.1.2), encoded by 1121098.3.peg.1436 or 1121098.3.peg.1450 or 1121098.3.peg.1551.
- H2O + L-glutamine => Ammonium + L-glutamate(1-) in the cytosol. glutaminase (EC 1.4.1.13, 1.4.7.1, 3.5.1.2), encoded by 1121098.3.peg.3300 or 1121098.3.peg.817.
- H+ + L-glutamate(1-) => CO2 + 4-Aminobutanoate in the cytosol. Glutamate Decarboxylase (EC 4.1.1.15), encoded by g.29559.CDS.846.
- H2O + L-glutamate(1-) + NAD+ => H+ + Ammonium + 2-Oxoglutarate + NADH in the cytosol. glutamate dehydrogenase (NAD) (EC 1.4.1.2, 1.4.1.3, 1.4.1.4), encoded by 1121098.3.peg.147 or 1121098.3.peg.153.
- H2O + NADP+ + L-glutamate(1-) <=> H+ + Ammonium + NADPH + 2-Oxoglutarate in the cytosol. glutamate dehydrogenase (NADP) (EC 1.4.1.13, 1.4.1.3, 1.4.1.4), encoded by 1121098.3.peg.153.
- NADP+ + 2 L-glutamate(1-) <=> H+ + NADPH + 2-Oxoglutarate + L-glutamine in the cytosol. L-Glutamate:NADP+ oxidoreductase (transaminating), encoded by g.29559.CDS.1761 and (g.29559.CDS.1886 or g.29559.CDS.1485).
- H+ + NADPH + 2-Oxoglutarate + L-glutamine => NADP+ + 2 L-glutamate(1-) in the cytosol. glutamate synthase (NADPH) (EC 1.4.1.13), encoded by 1121098.3.peg.1446 or 1121098.3.peg.1447 or 1121098.3.peg.1610.
- 2 H2O + NAD+ + 1-Pyrroline-5-carboxylate => H+ + L-glutamate(1-) + NADH in the cytosol. 1-pyrroline-5-carboxylate dehydrogenase (EC 1.2.1.88, 1.5.1.12), encoded by g.29559.CDS.1016.
- H2O + NAD+ + L-Glutamate 5-semialdehyde => 2 H+ + L-glutamate(1-) + NADH in the cytosol. 1-pyrroline-5-carboxylate dehydrogenase (EC 1.2.1.88, 1.5.1.12), encoded by g.29559.CDS.1016.

Genes: 1121098.3.peg.1436, 1121098.3.peg.1450, 1121098.3.peg.1551, g.29559.CDS.846, 1121098.3.peg.147, 1121098.3.peg.153, 1121098.3.peg.3300, 1121098.3.peg.817, g.29559.CDS.1761, g.29559.CDS.1886, g.29559.CDS.1485, 1121098.3.peg.3340, 1121098.3.peg.1446, 1121098.3.peg.1447, 1121098.3.peg.1610, g.29559.CDS.1016